A KEGG organism pathway
Organism: Helicobacter pylori Gambia94/24 (Prokaryotes > Bacteria > Campylobacterota > Helicobacter)
Derived from the reference map by orthology, which does not show that the pathway is active here.

## Reactions
* Succinate + Quinone => Fumarate + Hydroquinone. Quinone + Succinate <=> Hydroquinone + Fumarate (R02164, EC 1.3.5.1). Catalysed by succinate dehydrogenase flavoprotein subunit: HPGAM_00980; succinate dehydrogenase iron-sulfur subunit: frdB (HPGAM_00975); succinate dehydrogenase subunit C: HPGAM_00985.
* Ubiquinone + NADH + H+ => Ubiquinol + NAD+. Ubiquinone + NADH + H+ + 4 H+ <=> Ubiquinol + NAD+ + 4 H+ (R11945, EC 7.1.1.2). Catalysed by NADH-quinone oxidoreductase subunit A: HPGAM_06520; NADH-quinone oxidoreductase subunit B: HPGAM_06525; NADH-quinone oxidoreductase subunit C: HPGAM_06535; NADH-quinone oxidoreductase subunit D: HPGAM_06540; NADH-quinone oxidoreductase subunit E: HPGAM_06545; NADH-quinone oxidoreductase subunit F: HPGAM_06550; NADH-quinone oxidoreductase subunit G: HPGAM_06555; NADH-quinone oxidoreductase subunit H: HPGAM_06560; NADH-quinone oxidoreductase subunit I: HPGAM_06565; NADH-quinone oxidoreductase subunit J: HPGAM_06570; NADH-quinone oxidoreductase subunit K: HPGAM_06575; NADH-quinone oxidoreductase subunit L: HPGAM_06580; NADH-quinone oxidoreductase subunit M: HPGAM_06585; NADH-quinone oxidoreductase subunit N: HPGAM_06590.

## Other genes on the map
* HPGAM_08280: ubiquinol-cytochrome c reductase, iron-sulfur subunit [K00411; EC 7.1.1.8]
* HPGAM_08285: ubiquinol-cytochrome c reductase cytochrome b subunit [K00412]
* HPGAM_08290: ubiquinol cytochrome c oxidoreductase, cytochrome c1 subunit [K00413]
* HPGAM_00745: cbb3-type cytochrome c oxidase subunit I [K00404; EC 7.1.1.9]
* HPGAM_00750: cbb3-type cytochrome c oxidase subunit II [K00405]
* HPGAM_00755: cytochrome c oxidase, cbb3-type, CcoQ subunit [K00407]
* HPGAM_00760: cytochrome c oxidase, cbb3-type, subunit III [K00406]
* HPGAM_06330: cytochrome c-553 [K08738]
* HPGAM_05845: F0F1 ATP synthase subunit alpha [K02111; EC 7.1.2.2, 7.2.2.1]
* HPGAM_05835: F0F1 ATP synthase subunit beta [K02112; EC 7.1.2.2, 7.2.2.1]
* HPGAM_05840: F0F1 ATP synthase subunit gamma [K02115]
* HPGAM_05850: F0F1 ATP synthase subunit delta [K02113]
* atpC (HPGAM_05830): F0F1 ATP synthase subunit epsilon [K02114]
* HPGAM_04275: F0F1 ATP synthase subunit A [K02108]
* HPGAM_05855: F0F1 ATP synthase subunit B [K02109]
* HPGAM_05860: F0F1 ATP synthase subunit B' [K02109]
* HPGAM_06265: F0F1 ATP synthase subunit C [K02110]
* HPGAM_03195: inorganic pyrophosphatase [K01507; EC 3.6.1.1]
* HPGAM_02345: polyphosphate kinase [K00937; EC 2.7.4.1]

The pathway described above: Oxidative phosphorylation - Helicobacter pylori Gambia94/24
KEGG pathway heg00190
Class: Metabolism > Energy metabolism

## Modules complete in this genome
* Cytochrome c oxidase, cbb3-type (M00156)
* NADH:quinone oxidoreductase, prokaryotes (M00144)
* Cytochrome bc1 complex respiratory unit (M00151)
* F-type ATPase, prokaryotes and chloroplasts (M00157)
